Generated by homology with MetaCyc database (JunGeng/Microbiota-D3): glycogen degradation I
Organism: an organism or community that the file does not name
4 reactions and 6 genes.

- alpha-D-glucopyranose 1-phosphate <-> D-glucose-6-phosphate in the system. phosphoglucomutase;alpha-phosphoglucomutase (EC 5.4.2.2), encoded by WP_005352671.1.
- ATP + D-Glucose -> ADP + D-glucose-6-phosphate + H+ in the system. glucokinase;alpha-D-glucopyranose 6-kinase;ATP:D-glucose 6-phosphotransferase;hexokinase (EC 2.7.1.1, 2.7.1.2), encoded by WP_005353396.1 or WP_005356078.1.
- maltotriose + H2O -> D-Glucose + Maltose in the system. maltodextrin glucosidase (EC 3.2.1.20), encoded by WP_005357406.1.
- D-Glucose + maltotetraose <-> Maltose + maltotriose in the system. amylomaltase;maltotriose alpha-1,4-glucanotransferase;maltotriose 4-alpha-glucanotransferase;maltotriose alpha-1,4-D-glucanotransferase (EC 2.4.1.25), encoded by WP_005352235.1 or WP_005357377.1.